Zeatin biosynthesis in Arcobacter nitrofigilis (strain ATCC 33309 / DSM 7299 / LMG 7604 / NCTC 12251 / CI)
Subsystem of Path2Models BMID000000140561, a genome-scale metabolic model of Arcobacter nitrofigilis (strain ATCC 33309 / DSM 7299 / LMG 7604 / NCTC 12251 / CI). It holds 1 reaction and 1 gene.
The model assigns no subsystems; reactions are grouped by the KEGG pathway of their KEGG reaction, so a group may be only a fragment of its pathway. Arrows are two-way because the pipeline did not curate directions.

1. delta2-isopentenyl-diphosphate:tRNA isopentenyltransferase (MNXR59223_i), EC 2.5.1.75, 2.5.1.8
   Dimethylallyl diphosphate + polynucleotide <-> diphosphate(3-) + tRNA containing 6-isopentenyladenosine  (intracellular)
   Genes: Arnit_0173